One subsystem of AGORA2 Blautia nov ERR2221370, a genome-scale metabolic model of Blautia nov ERR2221370, version 2.01: 18 reactions and 22 genes.

- ATP + 2-deoxy-D-ribose → 2-deoxy-D-ribose 5-phosphate(2-) + ADP + proton in the cytosol. Deoxyribokinase (EC 2.7.1.15), encoded by ERR2221370.contigs.RAST.CDS.1252 or ERR2221370.contigs.RAST.CDS.1251.
- 2-deoxy-D-ribose 5-phosphate(2-) ⇌ Acetaldehyde + Glyceraldehyde 3-phosphate in the cytosol. 2-Deoxy-D-ribose-5-phosphate acetaldehyde-lyase (EC 4.1.2.4), encoded by ERR2221370.contigs.RAST.CDS.2457.
- 2-Dehydro-3-deoxy-D-gluconate 6-phosphate ⇌ Glyceraldehyde 3-phosphate + Pyruvate in the cytosol. 2-dehydro-3-deoxy-D-gluconate-6-phosphate (EC 4.1.2.14), encoded by ERR2221370.contigs.RAST.CDS.804 and ERR2221370.contigs.RAST.CDS.804.
- Glyceraldehyde 3-phosphate + Sedoheptulose 7-phosphate ⇌ D-Erythrose 4-phosphate + D-Fructose 6-phosphate in the cytosol. Transaldolase (EC 2.2.1.2), encoded by ERR2221370.contigs.RAST.CDS.118.
- Sedoheptulose 1,7-bisphosphate ⇌ Dihydroxyacetone phosphate + D-Erythrose 4-phosphate in the cytosol. Sedoheptulose 1,7-bisphosphate D-glyceraldehyde-3-phosphate-lyase (EC 4.1.2.13), encoded by ERR2221370.contigs.RAST.CDS.555 or ERR2221370.contigs.RAST.CDS.2182.
- D-Erythrose 4-phosphate + D-xylulose 5-phosphate(2-) ⇌ D-Fructose 6-phosphate + Glyceraldehyde 3-phosphate in the cytosol. Transketolase (EC 2.2.1.1), encoded by ERR2221370.contigs.RAST.CDS.120 or ERR2221370.contigs.RAST.CDS.119.
- alpha-D-Ribose 5-phosphate + D-xylulose 5-phosphate(2-) ⇌ Glyceraldehyde 3-phosphate + Sedoheptulose 7-phosphate in the cytosol. Transketolase (EC 2.2.1.1), encoded by ERR2221370.contigs.RAST.CDS.120 or ERR2221370.contigs.RAST.CDS.119.
- ATP + Sedoheptulose 7-phosphate → ADP + proton + Sedoheptulose 1,7-bisphosphate in the cytosol. ATPSedoheptulose 7-phosphate 1-phosphotransferase (EC 2.7.1.11), encoded by ERR2221370.contigs.RAST.CDS.1422 or ERR2221370.contigs.RAST.CDS.2183 or ERR2221370.contigs.RAST.CDS.113 or ERR2221370.contigs.RAST.CDS.560 or ERR2221370.contigs.RAST.CDS.1357.
- 2-Deoxy-D-ribose 1-phosphate ⇌ 2-deoxy-D-ribose 5-phosphate(2-) in the cytosol. 2-Deoxy-D-Ribose 1-Phosphate 1, 5-Phosphomutase Ec:5.4.2.7, encoded by ERR2221370.contigs.RAST.CDS.2456.
- 6-phospho-D-glucono-1,5-lactone + Water → 6-Phospho-D-gluconate + proton in the cytosol. 6-Phosphogluconolactonase (EC 3.1.1.31), encoded by ERR2221370.contigs.RAST.CDS.2236.
- alpha-D-Ribose 1-phosphate ⇌ alpha-D-Ribose 5-phosphate in the cytosol. Phosphopentomutase (EC 5.4.2.-, 5.4.2.2, 5.4.2.7), encoded by ERR2221370.contigs.RAST.CDS.2456.
- ATP + alpha-D-Ribose 5-phosphate ⇌ AMP + proton + 5-Phospho-alpha-D-ribose 1-diphosphate in the cytosol. Phosphoribosylpyrophosphate Synthetase (EC 2.7.6.1), encoded by ERR2221370.contigs.RAST.CDS.2327 or ERR2221370.contigs.RAST.CDS.1848.
- alpha-D-Ribose 5-phosphate ⇌ D-ribulose 5-phosphate(2-) in the cytosol. Ribose-5-Phosphate Isomerase (EC 5.3.1.6), encoded by ERR2221370.contigs.RAST.CDS.1063.
- D-ribulose 5-phosphate(2-) ⇌ D-xylulose 5-phosphate(2-) in the cytosol. Ribulose 5-Phosphate 3-Epimerase (EC 5.1.3.1), encoded by ERR2221370.contigs.RAST.CDS.286.
- ATP + D-ribose → ADP + proton + alpha-D-Ribose 5-phosphate in the cytosol. Ribokinase (EC 2.7.1.15), encoded by ERR2221370.contigs.RAST.CDS.1251 or ERR2221370.contigs.RAST.CDS.1252.
- ATP + D-ribulose → ADP + proton + D-ribulose 5-phosphate(2-) in the cytosol. D-Ribulokinase (EC 2.7.1.47), encoded by ERR2221370.contigs.RAST.CDS.1886.
- ATP + L-Ribulose → ADP + proton + L-Ribulose 5-phosphate in the cytosol. L-ribulokinase (L-ribulose) (EC 2.7.1.16), encoded by ERR2221370.contigs.RAST.CDS.1886.
- ATP + D-xylulose → ADP + proton + D-xylulose 5-phosphate(2-) in the cytosol. Xylulokinase (EC 2.7.1.17), encoded by ERR2221370.contigs.RAST.CDS.3343.

Genes: ERR2221370.contigs.RAST.CDS.1252, ERR2221370.contigs.RAST.CDS.1251, ERR2221370.contigs.RAST.CDS.2457, ERR2221370.contigs.RAST.CDS.804, ERR2221370.contigs.RAST.CDS.555, ERR2221370.contigs.RAST.CDS.2182, ERR2221370.contigs.RAST.CDS.1422, ERR2221370.contigs.RAST.CDS.2183, ERR2221370.contigs.RAST.CDS.113, ERR2221370.contigs.RAST.CDS.560, ERR2221370.contigs.RAST.CDS.1357, ERR2221370.contigs.RAST.CDS.2236, ERR2221370.contigs.RAST.CDS.2456, ERR2221370.contigs.RAST.CDS.2327, ERR2221370.contigs.RAST.CDS.1848, ERR2221370.contigs.RAST.CDS.1886, ERR2221370.contigs.RAST.CDS.286, ERR2221370.contigs.RAST.CDS.1063, ERR2221370.contigs.RAST.CDS.118, ERR2221370.contigs.RAST.CDS.120, ERR2221370.contigs.RAST.CDS.119, ERR2221370.contigs.RAST.CDS.3343

Subsystem: Pentose phosphate pathway